Pathway: Metabolic pathways - Corynebacterium hindlerae (part 4 of 6)
KEGG pathway chin01100
Organism: Corynebacterium hindlerae (Prokaryotes > Bacteria > Actinomycetota > Corynebacterium)
The steps and any description are KEGG's general ones. This genome's genes are matched to them by orthology.

[Trans-cinnamate degradation, trans-cinnamate => acetyl-CoA (module M00545, partly present)]
(1) trans-Cinnamate <=> cis-3-(3-Carboxyethenyl)-3,5-cyclohexadiene-1,2-diol. trans-Cinnamate + Oxygen + NADH + H+ <=> cis-3-(3-Carboxyethenyl)-3,5-cyclohexadiene-1,2-diol + NAD+ (R06783, EC 1.14.12.19). Catalysed by 3-phenylpropionate/trans-cinnamate dioxygenase ferredoxin reductase component: J5O04_05670; 3-phenylpropionate/trans-cinnamate dioxygenase subunit alpha: J5O04_05660, J5O04_05700; 3-phenylpropionate/trans-cinnamate dioxygenase ferredoxin component: J5O04_05665.
(2) cis-3-(3-Carboxyethenyl)-3,5-cyclohexadiene-1,2-diol <=> trans-2,3-Dihydroxycinnamate. cis-3-(3-Carboxyethenyl)-3,5-cyclohexadiene-1,2-diol + NAD+ <=> trans-2,3-Dihydroxycinnamate + NADH + H+ (R06785, EC 1.3.1.87). Catalysed by 2,3-dihydroxy-2,3-dihydrophenylpropionate dehydrogenase: J5O04_05680.
(3) From the substrate of step 1: trans-Cinnamate <=> trans-3-Hydroxycinnamate. Reaction R06781. No gene is listed for this step.
(4) trans-3-Hydroxycinnamate <=> trans-2,3-Dihydroxycinnamate. Reaction R06787. No gene is listed for this step.
(5) trans-2,3-Dihydroxycinnamate <=> 2-Hydroxy-6-ketononatrienedioate. trans-2,3-Dihydroxycinnamate + Oxygen <=> 2-Hydroxy-6-ketononatrienedioate (R06788, EC 1.13.11.16). Catalysed by 2,3-dihydroxyphenylpropionate 1,2-dioxygenase: J5O04_05635.
(6) 2-Hydroxy-6-ketononatrienedioate <=> 2-Hydroxy-2,4-pentadienoate. Reaction R06789. No gene is listed for this step.
(7) 2-Hydroxy-2,4-pentadienoate <=> 4-Hydroxy-2-oxopentanoate. 2-Hydroxy-2,4-pentadienoate + H2O <=> 4-Hydroxy-2-oxopentanoate (R02601, EC 4.2.1.80). Catalysed by 2-keto-4-pentenoate hydratase: J5O04_05640.
(8) 4-Hydroxy-2-oxopentanoate <=> Acetaldehyde. Acetaldehyde + Pyruvate <=> 4-Hydroxy-2-oxopentanoate (R00750, EC 4.1.3.39). Catalysed by 4-hydroxy 2-oxovalerate aldolase: dmpG (J5O04_05650).
(9) Acetaldehyde <=> Acetyl-CoA. Acetaldehyde + CoA + NAD+ <=> Acetyl-CoA + NADH + H+ (R00228, EC 1.2.1.10). Catalysed by acetaldehyde dehydrogenase: J5O04_05645.

[Phenylacetate degradation, phenylaxetate => acetyl-CoA/succinyl-CoA (module M00878, partly present)]
(1) Phenylacetic acid <=> Phenylacetyl-CoA. ATP + Phenylacetic acid + CoA <=> AMP + Diphosphate + Phenylacetyl-CoA (R02539, EC 6.2.1.30). Catalysed by phenylacetate-CoA ligase: J5O04_01970.
(2) Phenylacetyl-CoA <=> 2-(1,2-Epoxy-1,2-dihydrophenyl)acetyl-CoA. Phenylacetyl-CoA + Oxygen + NADPH + H+ <=> 2-(1,2-Epoxy-1,2-dihydrophenyl)acetyl-CoA + H2O + NADP+ (R09838, EC 1.14.13.149). Catalysed by ring-1,2-phenylacetyl-CoA epoxidase subunit PaaA: paaA (J5O04_01955); ring-1,2-phenylacetyl-CoA epoxidase subunit PaaB: paaB (J5O04_01950); ring-1,2-phenylacetyl-CoA epoxidase subunit PaaC: paaC (J5O04_01945); ring-1,2-phenylacetyl-CoA epoxidase subunit PaaD: paaJ (J5O04_01940); ring-1,2-phenylacetyl-CoA epoxidase subunit PaaE: paaK (J5O04_01935).
(3) 2-(1,2-Epoxy-1,2-dihydrophenyl)acetyl-CoA <=> 2-Oxepin-2(3H)-ylideneacetyl-CoA. Reaction R09837. No gene is listed for this step.
(4) 2-Oxepin-2(3H)-ylideneacetyl-CoA <=> 3-Oxo-5,6-dehydrosuberyl-CoA semialdehyde. 2-Oxepin-2(3H)-ylideneacetyl-CoA + H2O <=> 3-Oxo-5,6-dehydrosuberyl-CoA semialdehyde (R09836, EC 3.3.2.12). Catalysed by oxepin-CoA hydrolase / 3-oxo-5,6-dehydrosuberyl-CoA semialdehyde dehydrogenase: paaZ (J5O04_01865).
(5) 3-Oxo-5,6-dehydrosuberyl-CoA semialdehyde <=> 3-Oxo-5,6-dehydrosuberyl-CoA. 3-Oxo-5,6-dehydrosuberyl-CoA semialdehyde + NADP+ + H2O <=> 3-Oxo-5,6-dehydrosuberyl-CoA + NADPH + H+ (R09820, EC 1.2.1.91). Catalysed by oxepin-CoA hydrolase / 3-oxo-5,6-dehydrosuberyl-CoA semialdehyde dehydrogenase: paaZ.
(6) 3-Oxo-5,6-dehydrosuberyl-CoA <=> 5-Carboxy-2-pentenoyl-CoA. Reaction R09839. No gene is listed for this step.
(7) 5-Carboxy-2-pentenoyl-CoA <=> (3S)-3-Hydroxyadipyl-CoA. 5-Carboxy-2-pentenoyl-CoA + H2O <=> (3S)-3-Hydroxyadipyl-CoA (R06942, EC 4.2.1.17). Catalysed by enoyl-CoA hydratase: J5O04_00355.
(8) (3S)-3-Hydroxyadipyl-CoA <=> 3-Oxoadipyl-CoA. (3S)-3-Hydroxyadipyl-CoA + NAD+ <=> 3-Oxoadipyl-CoA + NADH + H+ (R06941, EC 1.1.1.157). Catalysed by 3-hydroxybutyryl-CoA dehydrogenase: J5O04_01915.
(9) 3-Oxoadipyl-CoA <=> Succinyl-CoA. Reaction R00829. No gene is listed for this step.

[Thiamine biosynthesis, prokaryotes, AIR (+ DXP/glycine) => TMP/TPP (module M00895, partly present)]
(1) Sulfur-carrier protein <=> Adenylyl-[sulfur-carrier protein]. Reaction R07459. No gene is listed for this step.
(2) Adenylyl-[sulfur-carrier protein] <=> Thiocarboxy-[sulfur-carrier protein]. Reaction R07461. No gene is listed for this step.
(3) New starting compound: Glycine <=> Iminoglycine. Glycine + Oxygen <=> Iminoglycine + Hydrogen peroxide (R07463, EC 1.4.3.19). Catalysed by glycine oxidase: thiO (J5O04_01755).
(4) 1-Deoxy-D-xylulose 5-phosphate + Iminoglycine + Thiocarboxy-[sulfur-carrier protein] <=> 2-[(2R,5Z)-2-Carboxy-4-methylthiazol-5(2H)-ylidene]ethyl phosphate. 1-Deoxy-D-xylulose 5-phosphate + Iminoglycine + Thiocarboxy-[sulfur-carrier protein] <=> 2-[(2R,5Z)-2-Carboxy-4-methylthiazol-5(2H)-ylidene]ethyl phosphate + Sulfur-carrier protein + 2 H2O (R10247, EC 2.8.1.10). Catalysed by thiazole synthase: J5O04_01745.
(5) 2-[(2R,5Z)-2-Carboxy-4-methylthiazol-5(2H)-ylidene]ethyl phosphate <=> 2-(2-Carboxy-4-methylthiazol-5-yl)ethyl phosphate. Reaction R09977. No gene is listed for this step.
(6) New starting compound: Aminoimidazole ribotide <=> 4-Amino-2-methyl-5-(phosphooxymethyl)pyrimidine. Aminoimidazole ribotide + S-Adenosyl-L-methionine <=> 4-Amino-2-methyl-5-(phosphooxymethyl)pyrimidine + 5'-Deoxyadenosine + L-Methionine + Formate + CO (R03472, EC 4.1.99.17). Catalysed by phosphomethylpyrimidine synthase: thiC (J5O04_09275).
(7) 4-Amino-2-methyl-5-(phosphooxymethyl)pyrimidine <=> 4-Amino-5-hydroxymethyl-2-methylpyrimidine diphosphate. ATP + 4-Amino-2-methyl-5-(phosphooxymethyl)pyrimidine <=> ADP + 4-Amino-5-hydroxymethyl-2-methylpyrimidine diphosphate (R04509, EC 2.7.4.7). Catalysed by hydroxymethylpyrimidine/phosphomethylpyrimidine kinase: thiD (J5O04_08430).
(8) 4-Amino-5-hydroxymethyl-2-methylpyrimidine diphosphate + 2-(2-Carboxy-4-methylthiazol-5-yl)ethyl phosphate <=> Thiamin monophosphate. 4-Amino-5-hydroxymethyl-2-methylpyrimidine diphosphate + 2-(2-Carboxy-4-methylthiazol-5-yl)ethyl phosphate <=> Thiamin monophosphate + Diphosphate + CO2 (R10712, EC 2.5.1.3). Catalysed by thiamine-phosphate pyrophosphorylase: J5O04_01760.
(9) Thiamin monophosphate <=> Thiamin diphosphate. ATP + Thiamin monophosphate <=> ADP + Thiamin diphosphate (R00617, EC 2.7.4.16). Catalysed by thiamine-monophosphate kinase: J5O04_08945.

[Trehalose biosynthesis, D-glucose-1P => trehalose (module M00565, partly present)]
(1) D-Glucose 1-phosphate <=> ADP-glucose. ATP + D-Glucose 1-phosphate <=> Diphosphate + ADP-glucose (R00948, EC 2.7.7.27). Catalysed by glucose-1-phosphate adenylyltransferase: glgC (J5O04_06210).
(2) ADP-glucose <=> Amylose. Reaction R02421. No gene is listed for this step.
(3) Amylose <=> Starch (R02110, EC 2.4.1.18). Catalysed by 1,4-alpha-glucan branching enzyme: glgB (J5O04_09335).
(4) Starch <=> Maltodextrin. Starch + n H2O <=> (n+1) Maltodextrin (R11261, EC 3.2.1.68). Catalysed by isoamylase: glgX (J5O04_06380).
(5) Maltodextrin <=> 1-alpha-D-[(1->4)-alpha-D-Glucosyl](n-1)-alpha-D-glucopyranoside (R01824, EC 5.4.99.15). Catalysed by (1->4)-alpha-D-glucan 1-alpha-D-glucosylmutase: treY (J5O04_06365).
(6) 1-alpha-D-[(1->4)-alpha-D-Glucosyl](n-1)-alpha-D-glucopyranoside <=> alpha,alpha-Trehalose. 1-alpha-D-[(1->4)-alpha-D-Glucosyl](n-1)-alpha-D-glucopyranoside + H2O <=> alpha,alpha-Trehalose + Maltodextrin (R11256, EC 3.2.1.141). Catalysed by maltooligosyltrehalose trehalohydrolase: treZ (J5O04_06335).

[Fatty acid biosynthesis, initiation (module M00082, partly present)]
(1) Acetyl-CoA <=> Malonyl-CoA. ATP + Acetyl-CoA + HCO3- <=> ADP + Orthophosphate + Malonyl-CoA (R00742, EC 6.4.1.2). Catalysed by acetyl-CoA/propionyl-CoA/long-chain acyl-CoA carboxylase, biotin carboxylase, biotin carboxyl carrier protein: J5O04_04275.
(2) Malonyl-CoA <=> Malonyl-[acyl-carrier protein]. Malonyl-CoA + Acyl-carrier protein <=> CoA + Malonyl-[acyl-carrier protein] (R01626, EC 2.3.1.-). Catalysed by fatty acid synthase, bacteria type: J5O04_11395.
(3) From the substrate of step 1: Acetyl-CoA <=> Acetyl-[acyl-carrier protein]. Acetyl-CoA + Acyl-carrier protein <=> CoA + Acetyl-[acyl-carrier protein] (R01624, EC 2.3.1.-). Catalysed by fatty acid synthase, bacteria type: J5O04_11395.
(4) Acetyl-[acyl-carrier protein] + Malonyl-[acyl-carrier protein] <=> Acetoacetyl-[acp]. Reaction R04355 (J5O04_11395), as in step 1 of module M00083.

[Phenylalanine biosynthesis, chorismate => phenylpyruvate => phenylalanine (module M00024, partly present)]
(1) Chorismate <=> Prephenate (R01715, EC 5.4.99.5). Catalysed by chorismate mutase: J5O04_05275.
(2) Prephenate <=> Phenylpyruvate. Prephenate <=> Phenylpyruvate + H2O + CO2 (R01373, EC 4.2.1.51). Catalysed by prephenate dehydratase: pheA (J5O04_00565).
(3) Phenylpyruvate <=> L-Phenylalanine. L-Phenylalanine + 2-Oxoglutarate <=> Phenylpyruvate + L-Glutamate (R00694, EC 2.6.1.9). Catalysed by histidinol-phosphate aminotransferase: hisC, J5O04_06425, J5O04_10130.

[Tyrosine biosynthesis, chorismate => HPP => tyrosine (module M00025, partly present)]
(1) Chorismate <=> Prephenate. Reaction R01715 (J5O04_05275), as in step 1 of module M00024.
(2) Prephenate <=> 3-(4-Hydroxyphenyl)pyruvate. Prephenate + NAD+ <=> 3-(4-Hydroxyphenyl)pyruvate + CO2 + NADH + H+ (R01728, EC 1.3.1.12). Catalysed by prephenate dehydrogenase: J5O04_02445.
(3) 3-(4-Hydroxyphenyl)pyruvate <=> L-Tyrosine. L-Tyrosine + 2-Oxoglutarate <=> 3-(4-Hydroxyphenyl)pyruvate + L-Glutamate (R00734, EC 2.6.1.9). Catalysed by histidinol-phosphate aminotransferase: hisC, J5O04_06425, J5O04_10130.

[GABA (gamma-Aminobutyrate) shunt (module M00027, partly present)]
(1) L-Glutamate <=> 4-Aminobutanoate. Reaction R00261. No gene is listed for this step.
(2) 4-Aminobutanoate <=> Succinate semialdehyde. 4-Aminobutanoate + 2-Oxoglutarate <=> Succinate semialdehyde + L-Glutamate (R01648, EC 2.6.1.19). Catalysed by 4-aminobutyrate aminotransferase / (S)-3-amino-2-methylpropionate transaminase / 5-aminovalerate transaminase: gabT (J5O04_10645).
(3) Succinate semialdehyde <=> Succinate. Succinate semialdehyde + NAD+ + H2O <=> Succinate + NADH + H+ (R00713, EC 1.2.1.16). Catalysed by succinate-semialdehyde dehydrogenase / glutarate-semialdehyde dehydrogenase: J5O04_01730, J5O04_02320, J5O04_10650, J5O04_10660. Alternatively: Succinate semialdehyde + NADP+ + H2O <=> Succinate + NADPH + H+ (R00714, EC 1.2.1.16, 1.2.1.79). Catalysed by succinate-semialdehyde dehydrogenase / glutarate-semialdehyde dehydrogenase: J5O04_01730, J5O04_02320, J5O04_10650, J5O04_10660.

[Pyrimidine ribonucleotide biosynthesis, UMP => UDP/UTP,CDP/CTP (module M00052, partly present)]
(1) UMP <=> UDP. ATP + UMP <=> ADP + UDP (R00158, EC 2.7.4.22). Catalysed by uridylate kinase: J5O04_06780.
(2) UDP <=> UTP. ATP + UDP <=> ADP + UTP (R00156, EC 2.7.4.6). Catalysed by nucleoside-diphosphate kinase: ndk.
(3) UTP <=> CTP. Reaction R00571 or R00573. No gene is listed for this step.
(4) CTP <=> CDP. ATP + CDP <=> ADP + CTP (R00570, EC 2.7.4.6). Catalysed by nucleoside-diphosphate kinase: ndk.

[Pantothenate biosynthesis, valine/L-aspartate => pantothenate (module M00119, partly present)]
(1) L-Valine <=> 3-Methyl-2-oxobutanoic acid. Reaction R01214 (J5O04_09945), as in step 5 of module M00019.
(2) 3-Methyl-2-oxobutanoic acid <=> 2-Dehydropantoate. 5,10-Methylenetetrahydrofolate + 3-Methyl-2-oxobutanoic acid + H2O <=> Tetrahydrofolate + 2-Dehydropantoate (R01226, EC 2.1.2.11). Catalysed by 3-methyl-2-oxobutanoate hydroxymethyltransferase: panB (J5O04_04135).
(3) 2-Dehydropantoate <=> (R)-Pantoate. Reaction R02472. No gene is listed for this step.
(4) New starting compound: L-Aspartate <=> beta-Alanine. Reaction R00489. No gene is listed for this step.
(5) (R)-Pantoate + beta-Alanine <=> Pantothenate. ATP + (R)-Pantoate + beta-Alanine <=> AMP + Diphosphate + Pantothenate (R02473, EC 6.3.2.1). Catalysed by pantoate--beta-alanine ligase: J5O04_04140.

[Isoleucine biosynthesis, pyruvate => 2-oxobutanoate (module M00535, partly present)]
(1) Pyruvate <=> (R)-2-Methylmalate. Reaction R07399. No gene is listed for this step.
(2) (R)-2-Methylmalate <=> 2-Methylmaleate. (R)-2-Methylmalate <=> 2-Methylmaleate + H2O (R03896, EC 4.2.1.35). Catalysed by 3-isopropylmalate/(R)-2-methylmalate dehydratase large subunit: leuC; 3-isopropylmalate/(R)-2-methylmalate dehydratase small subunit: leuD.
(3) 2-Methylmaleate <=> D-erythro-3-Methylmalate. 2-Methylmaleate + H2O <=> D-erythro-3-Methylmalate (R03898, EC 4.2.1.35). Catalysed by 3-isopropylmalate/(R)-2-methylmalate dehydratase large subunit: leuC; 3-isopropylmalate/(R)-2-methylmalate dehydratase small subunit: leuD.
(4) D-erythro-3-Methylmalate <=> 2-Oxobutanoate. 2-Oxobutanoate + CO2 + NADH + H+ <=> D-erythro-3-Methylmalate + NAD+ (R00994, EC 1.1.1.85). Catalysed by 3-isopropylmalate dehydrogenase: J5O04_09070.

[Cysteine biosynthesis, methionine => cysteine (module M00609, partly present)]
(1) L-Methionine <=> S-Adenosyl-L-methionine. Orthophosphate + Diphosphate + S-Adenosyl-L-methionine <=> ATP + L-Methionine + H2O (R00177, EC 2.5.1.6). Catalysed by S-adenosylmethionine synthetase: J5O04_07770.
(2) S-Adenosyl-L-methionine <=> S-Adenosyl-L-homocysteine. Reaction R10404. No gene is listed for this step.
(3) S-Adenosyl-L-homocysteine <=> S-Ribosyl-L-homocysteine. S-Adenosyl-L-homocysteine + H2O <=> S-Ribosyl-L-homocysteine + Adenine (R00194, EC 3.2.2.9). Catalysed by adenosylhomocysteine nucleosidase: mtnN (J5O04_01775).
(4) S-Ribosyl-L-homocysteine <=> L-Homocysteine. S-Ribosyl-L-homocysteine <=> (S)-4,5-Dihydroxypentane-2,3-dione + L-Homocysteine (R01291, EC 4.4.1.21). Catalysed by S-ribosylhomocysteine lyase: J5O04_01780.
(5) L-Homocysteine <=> L-Cystathionine. Reaction R10305. No gene is listed for this step.
(6) L-Cystathionine <=> L-Cysteine. Reaction R01001. No gene is listed for this step.

[Thiamine salvage pathway, HMP/HET => TMP (module M00899, partly present)]
(1) 5-(2-Hydroxyethyl)-4-methylthiazole <=> 4-Methyl-5-(2-phosphooxyethyl)thiazole. Reaction R04448. No gene is listed for this step.
(2) New starting compound: 4-Amino-5-hydroxymethyl-2-methylpyrimidine <=> 4-Amino-2-methyl-5-(phosphooxymethyl)pyrimidine. ATP + 4-Amino-5-hydroxymethyl-2-methylpyrimidine <=> ADP + 4-Amino-2-methyl-5-(phosphooxymethyl)pyrimidine (R03471, EC 2.7.1.49). Catalysed by hydroxymethylpyrimidine/phosphomethylpyrimidine kinase: thiD.
(3) 4-Amino-2-methyl-5-(phosphooxymethyl)pyrimidine <=> 4-Amino-5-hydroxymethyl-2-methylpyrimidine diphosphate. Reaction R04509 (thiD), as in step 7 of module M00895.
(4) 4-Amino-5-hydroxymethyl-2-methylpyrimidine diphosphate + 4-Methyl-5-(2-phosphooxyethyl)thiazole <=> Thiamin monophosphate. 4-Amino-5-hydroxymethyl-2-methylpyrimidine diphosphate + 4-Methyl-5-(2-phosphooxyethyl)thiazole <=> Diphosphate + Thiamin monophosphate (R03223, EC 2.5.1.3). Catalysed by thiamine-phosphate pyrophosphorylase: J5O04_01760.

[Glycogen degradation, glycogen => glucose-6P (module M00855, partly present)]
(1) Starch <=> D-Glucose 1-phosphate. Starch + Orthophosphate <=> Amylose + D-Glucose 1-phosphate (R02111, EC 2.4.1.1). Catalysed by glycogen phosphorylase: glgP (J5O04_06490); 4-alpha-glucanotransferase: malQ (J5O04_10325).
(2) D-Glucose 1-phosphate <=> D-Glucose 6-phosphate (R08639, EC 5.4.2.2). Catalysed by phosphoglucomutase: J5O04_11660.

[Further reactions]
- trans-Hexadec-2-enoyl-CoA <=> (S)-3-Hydroxyhexadecanoyl-CoA. (S)-3-Hydroxyhexadecanoyl-CoA <=> trans-Hexadec-2-enoyl-CoA + H2O (R04738, EC 4.2.1.17). Catalysed by enoyl-CoA hydratase: J5O04_00355.
- trans-Tetradec-2-enoyl-CoA <=> (S)-3-Hydroxytetradecanoyl-CoA. (S)-3-Hydroxytetradecanoyl-CoA <=> trans-Tetradec-2-enoyl-CoA + H2O (R04740, EC 4.2.1.17). Catalysed by enoyl-CoA hydratase: J5O04_00355.
- 2-trans-Dodecenoyl-CoA <=> (S)-3-Hydroxydodecanoyl-CoA. (S)-3-Hydroxydodecanoyl-CoA <=> 2-trans-Dodecenoyl-CoA + H2O (R04170, EC 4.2.1.17). Catalysed by enoyl-CoA hydratase: J5O04_00355.
- trans-Dec-2-enoyl-CoA <=> (S)-Hydroxydecanoyl-CoA. (S)-Hydroxydecanoyl-CoA <=> trans-Dec-2-enoyl-CoA + H2O (R04744, EC 4.2.1.17). Catalysed by enoyl-CoA hydratase: J5O04_00355.
- trans-Oct-2-enoyl-CoA <=> (S)-3-Hydroxyoctanoyl-CoA. (S)-3-Hydroxyoctanoyl-CoA <=> trans-Oct-2-enoyl-CoA + H2O (R04746, EC 4.2.1.17). Catalysed by enoyl-CoA hydratase: J5O04_00355.
- trans-Hex-2-enoyl-CoA <=> (S)-Hydroxyhexanoyl-CoA. (S)-Hydroxyhexanoyl-CoA <=> trans-Hex-2-enoyl-CoA + H2O (R04749, EC 4.2.1.17). Catalysed by enoyl-CoA hydratase: J5O04_00355.
- 3-Oxohexanoyl-CoA <=> Butanoyl-CoA + Acetyl-CoA. Acetyl-CoA + Butanoyl-CoA <=> CoA + 3-Oxohexanoyl-CoA (R01177, EC 2.3.1.9). Catalysed by acetyl-CoA C-acetyltransferase: J5O04_00365, J5O04_00780.
- Crotonoyl-CoA <=> (S)-3-Hydroxybutanoyl-CoA. (S)-3-Hydroxybutanoyl-CoA <=> Crotonoyl-CoA + H2O (R03026, EC 4.2.1.17). Catalysed by enoyl-CoA hydratase: J5O04_00355.
- Acetoacetyl-CoA <=> Acetyl-CoA. 2 Acetyl-CoA <=> CoA + Acetoacetyl-CoA (R00238, EC 2.3.1.9). Catalysed by acetyl-CoA C-acetyltransferase: J5O04_00365, J5O04_00780.
- 3-Hydroxypropionyl-CoA <=> Propenoyl-CoA. 3-Hydroxypropionyl-CoA <=> Propenoyl-CoA + H2O (R03045, EC 4.2.1.17). Catalysed by enoyl-CoA hydratase: J5O04_00355.
- Pyruvate <=> Oxaloacetate. ATP + Pyruvate + HCO3- <=> ADP + Orthophosphate + Oxaloacetate (R00344, EC 6.4.1.1). Catalysed by pyruvate carboxylase: J5O04_04240.
- (2S)-Ethylmalonyl-CoA <=> (2R)-Ethylmalonyl-CoA (R09979, EC 5.1.99.1). Catalysed by methylmalonyl-CoA/ethylmalonyl-CoA epimerase: mce.
- 2-Oxoglutarate <=> L-Glutamate. L-Glutamate + NADP+ + H2O <=> 2-Oxoglutarate + Ammonia + NADPH + H+ (R00248, EC 1.4.1.4). Catalysed by glutamate dehydrogenase (NADP+): gdhA (J5O04_06520).
- D-Erythrose 4-phosphate + Glycerone phosphate <=> Sedoheptulose 1,7-bisphosphate. Sedoheptulose 1,7-bisphosphate <=> Glycerone phosphate + D-Erythrose 4-phosphate (R01829, EC 4.1.2.13). Catalysed by fructose-bisphosphate aldolase, class II: fbaA.
- 5'-Methylthioadenosine <=> 5-Methylthio-D-ribose. 5'-Methylthioadenosine + H2O <=> Adenine + 5-Methylthio-D-ribose (R01401, EC 3.2.2.9). Catalysed by adenosylhomocysteine nucleosidase: mtnN.
- 5'-Methylthioadenosine <=> S-Methyl-5-thio-D-ribose 1-phosphate. 5'-Methylthioadenosine + Orthophosphate <=> Adenine + S-Methyl-5-thio-D-ribose 1-phosphate (R01402, EC 2.4.2.28). Catalysed by purine-nucleoside/S-methyl-5'-thioadenosine phosphorylase / adenosine deaminase: pgeF (J5O04_09730).
- Cobalt-sirohydrochlorin <=> Cobalt-factor III. Cobalt-sirohydrochlorin + S-Adenosyl-L-methionine <=> Cobalt-factor III + S-Adenosyl-L-homocysteine (R05808, EC 2.1.1.151). Catalysed by precorrin-2 C20-methyltransferase / precorrin-3B C17-methyltransferase: cobJ.
- Cobalt-precorrin 4 <=> Cobalt-precorrin 5A. Cobalt-precorrin 4 + S-Adenosyl-L-methionine <=> Cobalt-precorrin 5A + S-Adenosyl-L-homocysteine (R05810, EC 2.1.1.271). Catalysed by precorrin-4/cobalt-precorrin-4 C11-methyltransferase: cobM.
- Cobalt-precorrin 6 <=> Cobalt-dihydro-precorrin 6. Cobalt-precorrin 6 + NADH + H+ <=> Cobalt-dihydro-precorrin 6 + NAD+ (R05812, EC 1.3.1.106). Catalysed by precorrin-6A/cobalt-precorrin-6A reductase: J5O04_08285.
- Cobalt-dihydro-precorrin 6 <=> Cobalt-precorrin 7. Cobalt-dihydro-precorrin 6 + S-Adenosyl-L-methionine <=> Cobalt-precorrin 7 + S-Adenosyl-L-homocysteine + CO2 (R07774, EC 2.1.1.196). Catalysed by precorrin-6B C5,15-methyltransferase / cobalt-precorrin-6B C5,C15-methyltransferase: cbiE.
- Cobalt-precorrin 7 <=> Cobalt-precorrin 8. Cobalt-precorrin 7 + S-Adenosyl-L-methionine <=> Cobalt-precorrin 8 + S-Adenosyl-L-homocysteine (R07775, EC 2.1.1.289). Catalysed by precorrin-6B C5,15-methyltransferase / cobalt-precorrin-6B C5,C15-methyltransferase: cbiE.
- Cobalt-precorrin 8 <=> Cobyrinate (R05814, EC 5.4.99.60). Catalysed by precorrin-8X/cobalt-precorrin-8 methylmutase: J5O04_08310.
- Cobyrinate <=> Cob(II)yrinate a,c diamide. Cobyrinate + 2 L-Glutamine + 2 ATP + 2 H2O <=> Cob(II)yrinate a,c diamide + 2 L-Glutamate + 2 ADP + 2 Orthophosphate (R05815, EC 6.3.5.11). Catalysed by cobyrinic acid a,c-diamide synthase: J5O04_06885.
- Dolichyl phosphate D-mannose + [Protein]-L-serine <=> (Man)1 (Ser/Thr)1. Dolichyl phosphate D-mannose + [Protein]-L-serine <=> Dolichyl phosphate + G13027 (R07620, EC 2.4.1.109). Catalysed by dolichyl-phosphate-mannose-protein mannosyltransferase: J5O04_05515.
- 5-Aminopentanoate <=> 5-Oxopentanoate. 5-Aminopentanoate + 2-Oxoglutarate <=> 5-Oxopentanoate + L-Glutamate (R02274, EC 2.6.1.48). Catalysed by 4-aminobutyrate aminotransferase / (S)-3-amino-2-methylpropionate transaminase / 5-aminovalerate transaminase: gabT.
- 5-Oxopentanoate <=> Glutarate. 5-Oxopentanoate + NAD+ + H2O <=> Glutarate + NADH + H+ (R02401, EC 1.2.1.20). Catalysed by succinate-semialdehyde dehydrogenase / glutarate-semialdehyde dehydrogenase: J5O04_01730, J5O04_02320, J5O04_10650, J5O04_10660.
- Glutaryl-CoA <=> Crotonoyl-CoA. Glutaryl-CoA + Electron-transferring flavoprotein <=> Crotonoyl-CoA + Reduced electron-transferring flavoprotein + CO2 (R02488, EC 1.3.8.6). Catalysed by glutaryl-CoA dehydrogenase: J5O04_00190, J5O04_00280.
- D-Glycerate <=> 2-Phospho-D-glycerate. D-Glycerate + ATP <=> 2-Phospho-D-glycerate + ADP (R08572, EC 2.7.1.165). Catalysed by glycerate 2-kinase: J5O04_06515.
- 2-Phosphoglycolate <=> Glycolate. 2-Phosphoglycolate + H2O <=> Glycolate + Orthophosphate (R01334, EC 3.1.3.18). Catalysed by phosphoglycolate phosphatase: J5O04_10135.
- 3-Ketoglutaryl-[acp] methyl ester <=> 3-Hydroxyglutaryl-[acp] methyl ester. 3-Ketoglutaryl-[acp] methyl ester + NADPH + H+ <=> 3-Hydroxyglutaryl-[acp] methyl ester + NADP+ (R10116, EC 1.1.1.100). Catalysed by 3-oxoacyl-[acyl-carrier protein] reductase: J5O04_10475.
- 3-Ketopimeloyl-[acp] methyl ester <=> 3-Hydroxypimeloyl-[acp] methyl ester. 3-Ketopimeloyl-[acp] methyl ester + NADPH + H+ <=> 3-Hydroxypimeloyl-[acp] methyl ester + NADP+ (R10120, EC 1.1.1.100). Catalysed by 3-oxoacyl-[acyl-carrier protein] reductase: J5O04_10475.
- Guanosine <=> alpha-D-Ribose 1-phosphate. Guanosine + Orthophosphate <=> Guanine + alpha-D-Ribose 1-phosphate (R02147, EC 2.4.2.1). Catalysed by purine-nucleoside phosphorylase: deoD (J5O04_03535); purine-nucleoside/S-methyl-5'-thioadenosine phosphorylase / adenosine deaminase: pgeF.
- 2-Methoxy-6-all-trans-polyprenyl-1,4-benzoquinol <=> 5-Methoxy-2-methyl-3-(all-trans-polyprenyl)benzene-1,4-diol. S-Adenosyl-L-methionine + 2-Methoxy-6-all-trans-polyprenyl-1,4-benzoquinol <=> S-Adenosyl-L-homocysteine + 5-Methoxy-2-methyl-3-(all-trans-polyprenyl)benzene-1,4-diol (R09737, EC 2.1.1.201). Catalysed by demethylmenaquinone methyltransferase / 2-methoxy-6-polyprenyl-1,4-benzoquinol methylase: J5O04_03310.
- UDP-glucose <=> UDP-glucuronate. UDP-glucose + H2O + 2 NAD+ <=> UDP-glucuronate + 2 NADH + 2 H+ (R00286, EC 1.1.1.22). Catalysed by UDPglucose 6-dehydrogenase: J5O04_00225.
- L-Leucine <=> 4-Methyl-2-oxopentanoate. L-Leucine + 2-Oxoglutarate <=> 4-Methyl-2-oxopentanoate + L-Glutamate (R01090, EC 2.6.1.42). Catalysed by branched-chain amino acid aminotransferase: J5O04_09945.
- 3-Methylcrotonyl-CoA <=> 3-Methylglutaconyl-CoA. ATP + 3-Methylcrotonyl-CoA + HCO3- <=> ADP + Orthophosphate + 3-Methylglutaconyl-CoA (R04138, EC 6.4.1.4). Catalysed by 3-methylcrotonyl-CoA carboxylase alpha subunit: J5O04_05330; 3-methylcrotonyl-CoA carboxylase beta subunit: J5O04_05325.
- Pyruvate <=> L-Alanine. L-Alanine + 2-Oxoglutarate <=> Pyruvate + L-Glutamate (R00258, EC 2.6.1.2). Catalysed by alanine-synthesizing transaminase: J5O04_00210.
- Anthraniloyl-CoA <=> 2-Methylquinolin-4-ol. Anthraniloyl-CoA + 2 Malonyl-CoA <=> 2-Methylquinolin-4-ol + 3 CO2 + 3 CoA (R12049, EC 2.3.1.-). Catalysed by acyl carrier protein: J5O04_10175.
- Indoleglycerol phosphate <=> Indole. Indoleglycerol phosphate <=> Indole + D-Glyceraldehyde 3-phosphate (R02340, EC 4.2.1.20). Catalysed by tryptophan synthase alpha chain: trpA; tryptophan synthase beta chain: trpB.
- Acetate <=> Acetyl-CoA. ATP + Acetate + CoA <=> AMP + Diphosphate + Acetyl-CoA (R00235, EC 6.2.1.1). Catalysed by acetyl-CoA synthetase: J5O04_00290.
- 5,10-Methylenetetrahydrofolate <=> 5-Methyltetrahydrofolate. 5-Methyltetrahydrofolate + NAD+ <=> 5,10-Methylenetetrahydrofolate + NADH + H+ (R07168, EC 1.5.1.54). Catalysed by methylenetetrahydrofolate reductase (NADH): J5O04_09815.
- 2-Oxo-3-hydroxy-4-phosphobutanoate <=> O-Phospho-4-hydroxy-L-threonine. O-Phospho-4-hydroxy-L-threonine + 2-Oxoglutarate <=> 2-Oxo-3-hydroxy-4-phosphobutanoate + L-Glutamate (R05085, EC 2.6.1.52). Catalysed by phosphoserine aminotransferase: serC.
- O-Phospho-L-serine <=> N-[(2S)-2-Amino-2-carboxyethyl]-L-glutamate. O-Phospho-L-serine + L-Glutamate <=> N-[(2S)-2-Amino-2-carboxyethyl]-L-glutamate + Orthophosphate (R11705, EC 2.5.1.140). Catalysed by N-(2-amino-2-carboxyethyl)-L-glutamate synthase: J5O04_01410.
- Adenosine <=> Inosine. Adenosine + H2O <=> Inosine + Ammonia (R01560, EC 3.5.4.4). Catalysed by purine-nucleoside/S-methyl-5'-thioadenosine phosphorylase / adenosine deaminase: pgeF.
- Inosine <=> Hypoxanthine. Inosine + Orthophosphate <=> Hypoxanthine + alpha-D-Ribose 1-phosphate (R01863, EC 2.4.2.1). Catalysed by purine-nucleoside phosphorylase: deoD; purine-nucleoside/S-methyl-5'-thioadenosine phosphorylase / adenosine deaminase: pgeF.
- Thiamin monophosphate <=> Thiamine. Thiamin monophosphate + H2O <=> Thiamine + Orthophosphate (R02135, EC 3.1.3.100). Catalysed by ribosome biogenesis GTPase / thiamine phosphate phosphatase: rsgA (J5O04_04660).
- 3-Ureidopropionate <=> beta-Alanine. 3-Ureidopropionate + H2O <=> beta-Alanine + CO2 + Ammonia (R00905, EC 3.5.1.6). Catalysed by beta-ureidopropionase / N-carbamoyl-L-amino-acid hydrolase: J5O04_10510, J5O04_10825.
- (R)-3-Ureidoisobutyrate <=> (R)-3-Amino-2-methylpropanoate. (R)-3-Ureidoisobutyrate + H2O <=> (R)-3-Amino-2-methylpropanoate + CO2 + Ammonia (R04666, EC 3.5.1.6). Catalysed by beta-ureidopropionase / N-carbamoyl-L-amino-acid hydrolase: J5O04_10510, J5O04_10825.
- L-Threonine <=> 2-Oxobutanoate. L-Threonine <=> 2-Oxobutanoate + Ammonia (R00996, EC 4.3.1.19). Catalysed by threonine dehydratase: ilvA (J5O04_06330).
- Pimelate <=> Pimeloyl-CoA. ATP + Pimelate + CoA <=> AMP + Diphosphate + Pimeloyl-CoA (R03209, EC 6.2.1.14). Catalysed by 6-carboxyhexanoate--CoA ligase: J5O04_10425.
- Ammonia <=> L-Glutamine. ATP + L-Glutamate + Ammonia <=> ADP + Orthophosphate + L-Glutamine (R00253, EC 6.3.1.2). Catalysed by glutamine synthetase: glnA (J5O04_10040), J5O04_10085.
- (2R)-3-Sulfolactate <=> 3-Sulfopyruvate. (2R)-3-Sulfolactate + NAD+ <=> 3-Sulfopyruvate + NADH + H+ (R07136, EC 1.1.1.37). Catalysed by malate dehydrogenase: J5O04_11135.
- 3-Oxopropanoate <=> Acetyl-CoA. 3-Oxopropanoate + CoA + NAD+ <=> Acetyl-CoA + CO2 + NADH + H+ (R00705, EC 1.2.1.18, 1.2.1.27). Catalysed by malonate-semialdehyde dehydrogenase (acetylating) / methylmalonate-semialdehyde dehydrogenase: J5O04_03585, J5O04_10530.
- 3-Oxopropanoate <=> Acetyl-CoA. 3-Oxopropanoate + CoA + NADP+ <=> Acetyl-CoA + CO2 + NADPH + H+ (R00706, EC 1.2.1.18). Catalysed by malonate-semialdehyde dehydrogenase (acetylating) / methylmalonate-semialdehyde dehydrogenase: J5O04_03585, J5O04_10530.
- 2-Hydroxy-5-carboxymethylmuconate semialdehyde <=> 5-Carboxymethyl-2-hydroxymuconate. 2-Hydroxy-5-carboxymethylmuconate semialdehyde + NAD+ + H2O <=> 5-Carboxymethyl-2-hydroxymuconate + NADH + H+ (R04418, EC 1.2.1.60). Catalysed by 5-carboxymethyl-2-hydroxymuconic-semialdehyde dehydrogenase: hpaE (J5O04_02300).
- Acetoacetate <=> (R)-3-Hydroxybutanoate. (R)-3-Hydroxybutanoate + NAD+ <=> Acetoacetate + NADH + H+ (R01361, EC 1.1.1.30). Catalysed by 3-hydroxybutyrate dehydrogenase: J5O04_05375.
- L-Serine <=> Pyruvate. L-Serine <=> Pyruvate + Ammonia (R00220, EC 4.3.1.17, 4.3.1.19). Catalysed by L-serine dehydratase: J5O04_07580; threonine dehydratase: ilvA.
- 8-Amino-7-(carboxyamino)nonanoate <=> Dethiobiotin. 8-Amino-7-(carboxyamino)nonanoate + ATP <=> Dethiobiotin + ADP + Orthophosphate (R12934, EC 6.3.3.3). Catalysed by dethiobiotin synthetase: bioD.
- L-Glutamate + L-Cysteine <=> gamma-L-Glutamyl-L-cysteine. ATP + L-Glutamate + L-Cysteine <=> ADP + Orthophosphate + gamma-L-Glutamyl-L-cysteine (R00894, EC 6.3.2.2). Catalysed by glutamate---cysteine ligase / carboxylate-amine ligase: J5O04_12340.
- 1D-myo-Inositol 3-phosphate <=> myo-Inositol. 1D-myo-Inositol 3-phosphate + H2O <=> myo-Inositol + Orthophosphate (R01187, EC 3.1.3.25). Catalysed by myo-inositol-1(or 4)-monophosphatase: J5O04_06455, J5O04_07345.
- alpha-D-Galactose <=> alpha-D-Galactose 1-phosphate. ATP + alpha-D-Galactose <=> ADP + alpha-D-Galactose 1-phosphate (R01092, EC 2.7.1.6). Catalysed by galactokinase: J5O04_10100.
- 1-Acyl-sn-glycerol 3-phosphate <=> Phosphatidate. Phosphatidate + CoA <=> 1-Acyl-sn-glycerol 3-phosphate + Acyl-CoA (R02241, EC 2.3.1.51). Catalysed by 1-acyl-sn-glycerol-3-phosphate acyltransferase: J5O04_09860.
- 1,2-Diacyl-sn-glycerol <=> Triacylglycerol. Triacylglycerol + CoA <=> 1,2-Diacyl-sn-glycerol + Acyl-CoA (R02251, EC 2.3.1.20). Catalysed by diacylglycerol O-acyltransferase / trehalose O-mycolyltransferase / mycolyltransferase Ag85: J5O04_00480.
- (S)-1-Pyrroline-5-carboxylate <=> L-Proline. L-Proline + NAD+ <=> (S)-1-Pyrroline-5-carboxylate + NADH + H+ (R01248, EC 1.5.1.2). Catalysed by pyrroline-5-carboxylate reductase: proC.
- Phosphatidate <=> CDP-diacylglycerol. CTP + Phosphatidate <=> Diphosphate + CDP-diacylglycerol (R01799, EC 2.7.7.41). Catalysed by phosphatidate cytidylyltransferase: J5O04_06790.
- Fe-coproporphyrin III <=> Heme. Fe-coproporphyrin III + 2 S-Adenosyl-L-methionine <=> Heme + 2 CO2 + 2 5'-Deoxyadenosine + 2 L-Methionine (R12002, EC 1.3.98.6). Catalysed by AdoMet-dependent heme synthase: J5O04_11215.
